One subsystem of Bacteroides_thetaiotaomicron_VPI-5482_SEED_model (Waschina/gapseqEval), a genome-scale metabolic model of Bacteroides thetaiotaomicron: 3 reactions and 1 gene.
The model file names no subsystems; reactions are grouped by the subsystem or pathway that their identifiers have in BiGG, VMH, KEGG or MetaCyc, so a group may be only a fragment of its pathway.

- H2O + NAD + Geranial <=> NADH + 2 H+ + Geranic acid in the cytosol_0. rxn07875 (EC 1.2.1.-, 1.2.1.86), encoded by fig|226186.12.peg.3695.
- H2O + NAD + (R)-(+)-Citronellal <=> NADH + 2 H+ + Citronellate in the cytosol_0. rxn07876 (EC 1.2.1.-), encoded by fig|226186.12.peg.3695.
- H2O + NAD + (S)-(-)-Citronellal <=> NADH + 2 H+ + Citronellate in the cytosol_0. rxn07885 (EC 1.2.1.-), encoded by fig|226186.12.peg.3695.

Subsystem: Geraniol degradation